Methionine Metabolism in Saccharomyces cerevisiae S288C
Subsystem of Model Exported from COBRA Toolbox (rangel10/tesis-repo), a genome-scale metabolic model of Saccharomyces cerevisiae S288C. It holds 20 reactions and 16 genes.

reaction | equation | compartment | EC | gene rule | PMID
Cystathione b lyase  peroxisomal | L-Cystathionine + H2O => L-Homocysteine + Ammonium + Pyruvate | peroxisome | 4.4.1.8 | STR3 | -
Homoserine O trans acetylase | Acetyl-CoA + L-Homoserine <=> O Acetyl L homoserine + Coenzyme A | cytoplasm | 2.3.1.31 | MET2 | -
O acetylhomoserine  thiol  lyase | O Acetyl L homoserine + Methanethiol => Acetate + H+ + L-Methionine | cytoplasm | 2.5.1.49 | MET17 | -
Methionine adenosyltransferase | ATP + H2O + L-Methionine => S-Adenosyl-L-methionine + Diphosphate + Phosphate | cytoplasm | 2.5.1.6 | SAM2 or SAM1 | -
Adenosylmethionine decarboxylase | S-Adenosyl-L-methionine + H+ => S-Adenosylmethioninamine + CO2 | cytoplasm | 4.1.1.50 | SPE2 | -
Diphthine synthase | 2 3 Carboxy 3 aminopropyl L histidine + S-Adenosyl-L-methionine => S-Adenosyl-L-homocysteine + 2 3 Carboxy 3 methylammonio propyl L histidine + H+ | cytoplasm | 2.1.1.98 | DPH5 | -
Adenosylhomocysteinase | S-Adenosyl-L-homocysteine + H2O => Adenosine + L-Homocysteine | cytoplasm | 3.3.1.1 | SAH1 | -
Methionine synthase | 5-Methyltetrahydrofolate + L-Homocysteine => H+ + L-Methionine + 5,6,7,8-Tetrahydrofolate | cytoplasm | 2.1.1.13 | MET6 | -
5 methyltetrahydropteroyltriglutamate homocysteine S methyltransferase | L-Homocysteine + 5 Methyltetrahydropteroyltri L glutamate => L-Methionine + Tetrahydropteroyltri L glutamate | cytoplasm | 2.1.1.14 | MET6 | -
O acetylhomoserine  thiol  lyase | O Acetyl L homoserine + Hydrogen sulfide => Acetate + H+ + L-Homocysteine | cytoplasm | 2.5.1.49 | MET17 | -
Metb1 (rev) | O Acetyl L homoserine + L-Cysteine => Acetate + L-Cystathionine + H+ | cytoplasm | 2.5.1.48 | STR2 | -
Cystathionine g lyase | L-Cystathionine + H2O => 2-Oxobutanoate + L-Cysteine + Ammonium | cytoplasm | 4.4.1.1 | CYS3 | -
O succinylhomoserine lyase  elimination   reversible | H2O + O-Succinyl-L-homoserine <=> 2-Oxobutanoate + H+ + Ammonium + Succinate | cytoplasm | 2.5.1.48, 4.2.99.9, 4.3.1 | YML082W | -
O-succinylhomoserine lyase (L-cysteine) | L-Cysteine + O-Succinyl-L-homoserine => L-Cystathionine + H+ + Succinate | cytoplasm | 2.5.1.48 | - | -
Cystathionine b-lyase | L-Cystathionine + H2O => L-Homocysteine + Ammonium + Pyruvate | cytoplasm | 4.4.1.8 | IRC7 | -
5  methylthioadenosine phosphorylase | 5-Methylthioadenosine + Phosphate => 5-Methylthio-5-deoxy-D-ribose 1-phosphate + Adenine | cytoplasm | 2.4.2.28 | MEU1 | -
5-methylthioribose-1-phosphate isomerase | 5-Methylthio-5-deoxy-D-ribose 1-phosphate <=> 5-Methylthio-5-deoxy-D-ribulose 1-phosphate | cytoplasm | 5.3.1.23 | - | -
5-Methylthio-5-deoxy-D-ribulose 1-phosphate dehydratase | 5-Methylthio-5-deoxy-D-ribulose 1-phosphate => 2,3-diketo-5-methylthio-1-phosphopentane + H2O | cytoplasm | 4.2.1.109 | - | -
2 3 diketo 5 methylthio 1 phosphopentane degradation reaction | 2,3-diketo-5-methylthio-1-phosphopentane + 3 H2O => 2-keto-4-methylthiobutyrate + Formate + 6 H+ + Phosphate | cytoplasm | - | ADI1 and UTR4 | -
2-keto-4-methylthiobutyrate transamination | 2-keto-4-methylthiobutyrate + L-Glutamate => 2-Oxoglutarate + L-Methionine | cytoplasm | 2.6.1.5, 2.6.1.57 | - | -

Genes: SAH1, MET17, SPE2, CYS3, IRC7, STR3, DPH5, ADI1, UTR4, MET2, MEU1, SAM2, SAM1, STR2, MET6, YML082W